Biotin metabolism in Porphyromonas gingivalis ATCC 33277
Subsystem of 431947.7 (emmamglass/ProbioticsAndWomensHealth), a genome-scale metabolic model of Porphyromonas gingivalis ATCC 33277. It holds 7 reactions and 7 genes.
The model file names no subsystems; reactions are grouped by the subsystem or pathway that their identifiers have in BiGG, VMH, KEGG or MetaCyc, so a group may be only a fragment of its pathway.
Gene identifiers with a prefix, such as pgn:PGN_0938, appear to be sequence matches in KEGG and can belong to other species.

1. 6-Carboxyhexanoyl-Coa:L-Alanine C-Carboxyhexanoyltransferase (Decarboxylating) (rxn02297_c), EC 2.3.1.47
   Pimeloyl-CoA + L-Alanine + H+ <-> 8-Amino-7-oxononanoate + CoA + CO2  (cytosol)
   Genes: pgn:PGN_0938 or pgn:PGN_1721

2. 7,8-diaminonanoate transaminase (rxn27779_c), EC 2.6.1.62
   S-Adenosyl-L-methionine + 8-Amino-7-oxononanoate <-> S-Adenosyl-4-methylthio-2-oxobutanoate + 7-8-Diaminononanoate  (cytosol)
   Genes: pgn:PGN_0133

3. 7,8-Diaminononanoate:carbon-dioxide cyclo-ligase (rxn27785_c), EC 6.3.3.3
   7-8-Diaminononanoate + ATP + CO2 -> Dethiobiotin + ADP + Phosphate + 3 H+  (cytosol)
   Genes: pgn:PGN_1997

4. Biotin:CoA ligase (AMP-forming) (rxn00792_c), EC 6.2.1.11, 6.3.4.10, 6.3.4.11
   BIOT + ATP -> Biotinyl-5-AMP + PPi  (cytosol)
   Genes: pgn:PGN_0512

5. Biotinyl-5'-AMP:apo-[carboxylase] ligase (AMP-forming) (rxn06864_c), EC 6.3.4.10, 6.3.4.11, 6.3.4.15
   Apo-[carboxylase] + Biotinyl-5-AMP <-> Holo-[carboxylase] + AMP + 2 H+  (cytosol)
   Genes: pgn:PGN_0512

6. S-Adenosyl-L-Methionine:Malonyl-Coa O-Methyltransferase (rxn16385_c), EC 2.1.1.197
   Malonyl-CoA + S-Adenosyl-L-methionine <-> Malonyl-CoA methyl ester + S-Adenosyl-homocysteine  (cytosol)
   Genes: pgn:PGN_0469

7. Pimelyl-[Acyl-Carrier Protein] Methyl Ester Hydrolase (rxn16573_c), EC 3.1.1.85
   O-[S-(6-methoxycarbonylhexanoyl)pantetheine-4'-phosphoryl]-L-serine(1-) residue + H2O <-> 7-Hydroxy-7-oxoheptanoyl-[acyl-carrier protein] + Methanol  (cytosol)
   Genes: pgn:PGN_0468

Genes: pgn:PGN_0938, pgn:PGN_1721, pgn:PGN_0512, pgn:PGN_0469, pgn:PGN_0468, pgn:PGN_1997, pgn:PGN_0133